# Cardiolipin Biosynthesis CL(20:4(8Z,11Z,14Z,17Z)/20:4(8Z,11Z,14Z,17Z)/22:1(13Z)/22:1(13Z)) (SMP0100036, PW101059)

Organism: Drosophila melanogaster
Category: Metabolite Pathway / Metabolic

## Summary
Cardiolipin (CL) is an important component of the inner mitochondrial membrane where it constitutes about 20% of the total lipid composition. It is essential for the optimal function of numerous enzymes that are involved in mitochondrial energy metabolism (Wikipedia). Cardiolipin biosynthesis occurs mainly in the mitochondria, but there also exists an alternative synthesis route for CDP-diacylglycerol that takes place in the endoplasmic reticulum. This second route may supplement this pathway. All membrane-localized enzymes are coloured dark green in the image. First, dihydroxyacetone phosphate (or glycerone phosphate) from glycolysis is used by the cytosolic enzyme glycerol-3-phosphate dehydrogenase [NAD(+)] to synthesize sn-glycerol 3-phosphate. Second, the mitochondrial outer membrane enzyme glycerol-3-phosphate acyltransferase esterifies an acyl-group to the sn-1 position of sn-glycerol 3-phosphate to form 1-acyl-sn-glycerol 3-phosphate (lysophosphatidic acid or LPA). Third, the enzyme 1-acyl-sn-glycerol-3-phosphate acyltransferase converts LPA into phosphatidic acid (PA or 1,2-diacyl-sn-glycerol 3-phosphate) by esterifying an acyl-group to the sn-2 position of the glycerol backbone. PA is then transferred to the inner mitochondrial membrane to continue cardiolipin synthesis. Fourth, magnesium-dependent phosphatidate cytidylyltransferase catalyzes the conversion of PA into CDP-diacylglycerol. Fifth, CDP-diacylglycerol--glycerol-3-phosphate 3-phosphatidyltransferase synthesizes phosphatidylglycerophosphate (PGP). Sixth, phosphatidylglycerophosphatase and protein-tyrosine phosphatase dephosphorylates PGP to form phosphatidylglycerol (PG). Last, cardiolipin synthase catalyzes the synthesis of cardiolipin by transferring a phosphatidyl group from a second CDP-diacylglycerol to PG. It requires a divalent metal cation cofactor.

## Reactions and transport
1. NADH + Dihydroxyacetone phosphate + Hydrogen Ion => NAD + Glycerol 3-phosphate; catalysed by Glycerol-3-phosphate dehydrogenase [NAD(+)], cytoplasmic (Gpdh)
2. Eicosatetraenoyl-CoA + Glycerol 3-phosphate => Coenzyme A + LPA(20:4(8Z,11Z,14Z,17Z)/0:0); catalysed by BcDNA.GH07066 (mino)
3. LPA(20:4(8Z,11Z,14Z,17Z)/0:0) + Eicosatetraenoyl-CoA => Coenzyme A + PA(20:4(8Z,11Z,14Z,17Z)/20:4(8Z,11Z,14Z,17Z)); catalysed by 1-acyl-sn-glycerol-3-phosphate acyltransferase (Agpat1)
4. Transport: PA(20:4(8Z,11Z,14Z,17Z)/20:4(8Z,11Z,14Z,17Z)) [Mitochondrial Outer Membrane] => PA(20:4(8Z,11Z,14Z,17Z)/20:4(8Z,11Z,14Z,17Z)) [Mitochondrial Inner Membrane]
5. Cytidine triphosphate + PA(20:4(8Z,11Z,14Z,17Z)/20:4(8Z,11Z,14Z,17Z)) => Pyrophosphate + CDP-DG(20:4(8Z,11Z,14Z,17Z)/20:4(8Z,11Z,14Z,17Z)); catalysed by Phosphatidate cytidylyltransferase (CdsA-RA); EC 2.7.7.41
6. CDP-DG(20:4(8Z,11Z,14Z,17Z)/20:4(8Z,11Z,14Z,17Z)) + Glycerol 3-phosphate => Cytidine monophosphate + PGP(20:4(8Z,11Z,14Z,17Z)/20:4(8Z,11Z,14Z,17Z)); catalysed by CDP-diacylglycerol--glycerol-3-phosphate 3-phosphatidyltransferase (PL D); EC 2.7.8.5
7. Water + PGP(20:4(8Z,11Z,14Z,17Z)/20:4(8Z,11Z,14Z,17Z)) => PG(20:4(8Z,11Z,14Z,17Z)/20:4(8Z,11Z,14Z,17Z)) + Phosphate; catalysed by Phosphatidylglycerophosphatase and protein-tyrosine phosphatase 1 (PTPMT1)
8. CDP-DG(22:1(13Z)/22:1(13Z)) + PG(20:4(8Z,11Z,14Z,17Z)/20:4(8Z,11Z,14Z,17Z)) => Cytidine monophosphate + CL(20:4(8Z,11Z,14Z,17Z)/20:4(8Z,11Z,14Z,17Z)/22:1(13Z)/22:1(13Z)); catalysed by Probable cardiolipin synthase (CMP-forming) (CLS)

## Linked pathways
Glycolysis via Dihydroxyacetone phosphate

## Proteins
Phosphatidate cytidylyltransferase (CdsA-RA, B6IDT4); BcDNA.GH07066 (mino, Q9Y137); 1-acyl-sn-glycerol-3-phosphate acyltransferase (Agpat1, Q9VYJ4); Glycerol-3-phosphate dehydrogenase [NAD(+)], cytoplasmic (Gpdh, Q9VML0); CDP-diacylglycerol--glycerol-3-phosphate 3-phosphatidyltransferase (PL D, Q9VE36); Phosphatidylglycerophosphatase and protein-tyrosine phosphatase 1 (PTPMT1, Q9VCI6); Probable cardiolipin synthase (CMP-forming) (CLS, Q9VBN4)

## Metabolites
CDP-DG(20:4(8Z,11Z,14Z,17Z)/20:4(8Z,11Z,14Z,17Z)); CDP-DG(22:1(13Z)/22:1(13Z)); CL(20:4(8Z,11Z,14Z,17Z)/20:4(8Z,11Z,14Z,17Z)/22:1(13Z)/22:1(13Z)); Coenzyme A; Cytidine monophosphate; Cytidine triphosphate; Dihydroxyacetone phosphate; Eicosatetraenoyl-CoA; Glycerol 3-phosphate; Hydrogen Ion; LPA(20:4(8Z,11Z,14Z,17Z)/0:0); NAD; NADH; PA(20:4(8Z,11Z,14Z,17Z)/20:4(8Z,11Z,14Z,17Z)); PG(20:4(8Z,11Z,14Z,17Z)/20:4(8Z,11Z,14Z,17Z)); PGP(20:4(8Z,11Z,14Z,17Z)/20:4(8Z,11Z,14Z,17Z)); Phosphate; Pyrophosphate; Water

## References
PMID 21676256, PMID 22409430, PMID 21985965, PMID 10731132, PMID 12537568, PMID 12537572